adenosine nucleotides degradation II in an organism or community that the file does not name
Subsystem of L_lactis_3A (DriesClose/Validation-PaRMMoSaHN), a genome-scale metabolic model of an organism or community that the file does not name. It holds 28 reactions and 5 genes.

reaction | equation | compartment | EC | gene rule | PMID
Adenosine 5'-monophosphate phosphohydrolase | H2O + AMP → Phosphate + Adenosine | cytosol | 3.1.3.5 | EABAIN_06090 or EABAIN_07830 | -
Adenosine aminohydrolase | H2O + H+ + Adenosine → NH3 + Inosine | cytosol | 3.5.4.4 | EABAIN_01655 | -
inosine:phosphate alpha-D-ribosyltransferase | Phosphate + Inosine ⇌ Ribose 1-phosphate + HYXN | cytosol | 2.4.2.1 | EABAIN_05330 | -
Deoxyinosine:orthophosphate ribosyltransferase | Phosphate + Deoxyinosine ⇌ HYXN + deoxyribose-1-phosphate | cytosol | 2.4.2.2, 2.4.2.4 | EABAIN_05330 or EABAIN_07435 | -
Deoxyguanosine:orthophosphate ribosyltransferase | Phosphate + Deoxyguanosine ⇌ Guanine + deoxyribose-1-phosphate | cytosol | 2.4.2.2, 2.4.2.4 | EABAIN_05330 or EABAIN_07435 | -
guanosine:phosphate alpha-D-ribosyltransferase | Phosphate + Guanosine ⇌ Ribose 1-phosphate + Guanine | cytosol | 2.4.2.1 | EABAIN_05330 | -
Adenosine:phosphate alpha-D-ribosyltransferase | Phosphate + Adenosine ⇌ Adenine + Ribose 1-phosphate | cytosol | 2.4.2.1 | EABAIN_05330 | -
Deoxyadenosine:orthophosphate ribosyltransferase | Phosphate + Deoxyadenosine ⇌ Adenine + deoxyribose-1-phosphate | cytosol | 2.4.2.1 | EABAIN_05330 | -
deoxyuridine:orthophosphate 2-deoxy-D-ribosyltransferase | Phosphate + Deoxyuridine ⇌ Uracil + deoxyribose-1-phosphate | cytosol | 2.4.2.2, 2.4.2.4 | EABAIN_05330 or EABAIN_07435 | -
purine-nucleoside:phosphate ribosyltransferase | Phosphate + Nebularine ⇌ Ribose 1-phosphate + Purine | cytosol | 2.4.2.1 | EABAIN_05330 | -
Cytidine-5'-monophosphate phosphohydrolase | H2O + CMP → Phosphate + Cytidine | cytosol | 3.1.3.5 | EABAIN_06090 or EABAIN_07830 | -
Uridine 5'-monophosphate phosphohydrolase | H2O + UMP → Phosphate + Uridine | cytosol | 3.1.3.5 | EABAIN_06090 or EABAIN_07830 | -
Inosine 5'-monophosphate phosphohydrolase | H2O + IMP → Phosphate + Inosine | cytosol | 3.1.3.5 | EABAIN_06090 or EABAIN_07830 | -
Guanosine 5'-monophosphate phosphohydrolase | H2O + GMP → Phosphate + Guanosine | cytosol | 3.1.3.5 | EABAIN_06090 or EABAIN_07830 | -
Thymidylate 5'-phosphohydrolase | H2O + dTMP → Phosphate + Thymidine | cytosol | 3.1.3.5 | EABAIN_06090 or EABAIN_07830 | -
2'-Deoxycytidine 5'-monophosphate phosphohydrolase | H2O + dCMP → Phosphate + Deoxycytidine | cytosol | 3.1.3.5 | EABAIN_06090 or EABAIN_07830 | -
2'-Deoxyguanosine 5'-monophosphate phosphohydrolase | H2O + dGMP → Phosphate + Deoxyguanosine | cytosol | 3.1.3.5 | EABAIN_06090 or EABAIN_07830 | -
2'-Deoxyadenosine 5'-monophosphate phosphohydrolase | H2O + dAMP → Phosphate + Deoxyadenosine | cytosol | 3.1.3.5 | EABAIN_06090 or EABAIN_07830 | -
Deoxyadenosine aminohydrolase | H2O + H+ + Deoxyadenosine → NH3 + Deoxyinosine | cytosol | 3.5.4.4 | EABAIN_01655 | -
2'-Deoxyuridine 5'-monophosphate phosphohydrolase | H2O + dUMP → Phosphate + Deoxyuridine | cytosol | 3.1.3.5 | EABAIN_06090 or EABAIN_07830 | -
Nicotinamide ribonucleotide phosphohydrolase | H2O + Nicotinamide ribonucleotide → Phosphate + N-Ribosylnicotinamide | cytosol | 3.1.3.5 | EABAIN_06090 or EABAIN_07830 | -
N-Ribosylnicotinamide:orthophosphate ribosyltransferase | Phosphate + N-Ribosylnicotinamide → H+ + Ribose 1-phosphate + Nicotinamide | cytosol | 2.4.2.1 | EABAIN_05330 | -
Xanthosine 5'-phosphate phosphohydrolase | H2O + XMP → Phosphate + Xanthosine | cytosol | 3.1.3.5 | EABAIN_06090 or EABAIN_07830 | -
Xanthosine:orthophosphate ribosyltransferase | Phosphate + Xanthosine → Ribose 1-phosphate + XAN | cytosol | 2.4.2.1 | EABAIN_05330 | -
Nicotinate D-ribonucleotide phosphohydrolase | H2O + Nicotinate ribonucleotide → Phosphate + Nicotinate D-ribonucleoside | cytosol | 3.1.3.5 | EABAIN_06090 or EABAIN_07830 | -
Nicotinate D-ribonucleoside:orthophosphate ribosyltransferase | Phosphate + Nicotinate D-ribonucleoside → H+ + Ribose 1-phosphate + Niacin | cytosol | 2.4.2.1 | EABAIN_05330 | -
5'-ribonucleotide phosphohydrolase | H2O + 5'-Ribonucleotide → Phosphate + H+ + Ribonucleoside | cytosol | 3.1.3.5 | EABAIN_06090 or EABAIN_07830 | -
5'-nucleotidase (dIMP) | H2O + dIMP → Phosphate + Deoxyinosine | cytosol | 3.1.3.5 | EABAIN_06090 or EABAIN_07830 | -